# Sulfur cycle - Bacillus amyloliquefaciens LL3
KEGG pathway bql01320
Organism: Bacillus amyloliquefaciens LL3 (Prokaryotes > Bacteria > Bacilli > Bacillus)
Projected from a reference pathway through KEGG orthologs, so not all of it need apply to this organism.
Class: Pathway map

Sulfur is one of the six most common chemical elements CHNOPS that constitute living organisms. This map shows a biogeochemical cycle of sulfur compounds and how different microorganisms are responsible for chemical transformations under different environments including atmospheric, hydrospheric and lithospheric environments. Details of chemical reactions and responsible enzymes are shown in map00920 for Sulfur metabolism. Here chemical transformations are represented by KEGG modules, including sulfur reduction from elemental sulfur to hydrogen sulfide by sulfur-reducing bacteria and archaea, sulfide oxidation from hydrogen sulfide to elemental sulfur by sulfur-oxidizing phototrophs, sulfur oxidataion from thiosulfate to sulfate by sulfur-oxidizing chemotrophs, dissimilatory sulfate reduction by sulfate-reducing bacteria and archaea, and assimilatory sulfate reduction by both prokaryotes and eukaryotes excluding animals.

Assimilatory sulfate reduction, sulfate => H2S (module M00176, complete in this genome):
1. Sulfate => Adenylyl sulfate. ATP + Sulfate <=> Diphosphate + Adenylyl sulfate (R00529, EC 2.7.7.4). Catalysed by sulfate adenylyltransferase: sat (LL3_01718).
2. Adenylyl sulfate => 3'-Phosphoadenylyl sulfate. ATP + Adenylyl sulfate <=> ADP + 3'-Phosphoadenylyl sulfate (R00509, EC 2.7.1.25). Catalysed by adenylylsulfate kinase: cysC (LL3_01719).
3. 3'-Phosphoadenylyl sulfate => Sulfite. Thioredoxin + 3'-Phosphoadenylyl sulfate <=> Thioredoxin disulfide + Sulfite + Adenosine 3',5'-bisphosphate (R02021, EC 1.8.4.8). Catalysed by phosphoadenosine phosphosulfate reductase: cysH (LL3_01716).
4. Sulfite => Hydrogen sulfide. Hydrogen sulfide + 3 NADP+ + 3 H2O <=> Sulfite + 3 NADPH + 3 H+ (R00858, EC 1.8.1.2). Catalysed by sulfite reductase (NADPH) flavoprotein alpha-component: cysJ (LL3_03474); sulfite reductase (NADPH) hemoprotein beta-component: yvgQ (LL3_03473).

Further reactions:
* Hydrogen sulfide => L-Cysteine. O-Acetyl-L-serine + Hydrogen sulfide <=> L-Cysteine + Acetate (R00897, EC 2.5.1.47). Catalysed by cysteine synthase: cysK (LL3_00075), ytkP (LL3_03087).

Modules complete in this genome:
* Cysteine biosynthesis, serine => cysteine (M00021)
* Assimilatory sulfate reduction, sulfate => H2S (M00176)
